SRR9220300.asm1 (Gibbons-Lab/2021_microbiome_course_data): Aromatic Compound degradation
Organism: an organism or community that the file does not name
5 reactions and 2 genes.
The model file names no subsystems; reactions are grouped by the subsystem or pathway that their identifiers have in BiGG, VMH, KEGG or MetaCyc, so a group may be only a fragment of its pathway.

reaction | equation | compartment | EC | gene rule | PMID
Benzyl alcohol dehydrogenase | Benzyl alcohol + NAD+ <-> Benzaldehyde + H+ + NADH | cytosol | 1.1.1.1, 1.1.1.21, 1.1.1.90 | k141_61_2 | -
Benzaldehyde dehydrogenase | Benzaldehyde + H2O + NAD+ <-> Benzoate + 2 H+ + NADH | cytosol | 1.2.1.28, 1.2.1.29 | - | -
Succinyl:benzoate CoA transferase | Benzoate + 4 H+ + Succinyl-CoA <-> Benzoyl-CoA + Succinate | cytosol | - | - | -
Benzoylsuccinyl-CoA thiolase | CoA + 4 H+ + O-Succinylbenzoyl-CoA <-> Benzoyl-CoA + Succinyl-CoA | cytosol | - | - | -
2-[hydroxy(phenyl)methyl]-succinyl-CoA dehydrogenase | (Hydroxymethylphenyl)succinyl-CoA + NAD+ <-> H+ + NADH + O-Succinylbenzoyl-CoA | cytosol | - | k141_51_27 | -

Genes: k141_61_2, k141_51_27